Pathway: Lipopolysaccharide biosynthesis - Chlamydia psittaci WS/RT/E30
KEGG pathway cpst00540
Organism: Chlamydia psittaci WS/RT/E30 (Prokaryotes > Bacteria > Chlamydiota > Chlamydia)
Genes are placed on KEGG's reference pathway by orthology. The organism may not use every step.
Class: Metabolism > Glycan biosynthesis and metabolism

## KDO2-lipid A biosynthesis, Raetz pathway, LpxL-LpxM type (module M00060, partly present)
1. UDP-N-acetyl-alpha-D-glucosamine => UDP-3-O-(3-hydroxytetradecanoyl)-N-acetylglucosamine. (3R)-3-Hydroxytetradecanoyl-[acyl-carrier protein] + UDP-N-acetyl-alpha-D-glucosamine <=> Acyl-carrier protein + UDP-3-O-(3-hydroxytetradecanoyl)-N-acetylglucosamine (R04567, EC 2.3.1.129). Catalysed by UDP-N-acetylglucosamine acyltransferase: lpxA (B601_0103).
2. UDP-3-O-(3-hydroxytetradecanoyl)-N-acetylglucosamine => UDP-3-O-(3-hydroxytetradecanoyl)-D-glucosamine. UDP-3-O-(3-hydroxytetradecanoyl)-N-acetylglucosamine + H2O <=> UDP-3-O-(3-hydroxytetradecanoyl)-D-glucosamine + Acetate (R04587, EC 3.5.1.108). Catalysed by UDP-3-O-[3-hydroxymyristoyl] N-acetylglucosamine deacetylase: lpxC (B601_0101).
3. UDP-3-O-(3-hydroxytetradecanoyl)-D-glucosamine => UDP-2,3-bis(3-hydroxytetradecanoyl)glucosamine. UDP-3-O-(3-hydroxytetradecanoyl)-D-glucosamine + (3R)-3-Hydroxytetradecanoyl-[acyl-carrier protein] <=> UDP-2,3-bis(3-hydroxytetradecanoyl)glucosamine + Acyl-carrier protein (R04550, EC 2.3.1.191). Catalysed by UDP-3-O-[3-hydroxymyristoyl] glucosamine N-acyltransferase: lpxD (B601_0526).
4. UDP-2,3-bis(3-hydroxytetradecanoyl)glucosamine => Lipid X. Reaction R04549. No gene is listed for this step.
5. UDP-2,3-bis(3-hydroxytetradecanoyl)glucosamine + Lipid X => Lipid A disaccharide. UDP-2,3-bis(3-hydroxytetradecanoyl)glucosamine + Lipid X <=> UDP + Lipid A disaccharide (R04606, EC 2.4.1.182). Catalysed by lipid-A-disaccharide synthase: lpxB (B601_0845).
6. Lipid A disaccharide => 2,3,2'3'-Tetrakis(3-hydroxytetradecanoyl)-D-glucosaminyl-1,6-beta-D-glucosamine 1,4'-bisphosphate. ATP + Lipid A disaccharide <=> ADP + 2,3,2'3'-Tetrakis(3-hydroxytetradecanoyl)-D-glucosaminyl-1,6-beta-D-glucosamine 1,4'-bisphosphate (R04657, EC 2.7.1.130). Catalysed by tetraacyldisaccharide 4'-kinase: lpxK (B601_0243).
7. 2,3,2'3'-Tetrakis(3-hydroxytetradecanoyl)-D-glucosaminyl-1,6-beta-D-glucosamine 1,4'-bisphosphate => 3-Deoxy-D-manno-octulosonyl-lipid IV(A). 2,3,2'3'-Tetrakis(3-hydroxytetradecanoyl)-D-glucosaminyl-1,6-beta-D-glucosamine 1,4'-bisphosphate + CMP-3-deoxy-D-manno-octulosonate <=> 3-Deoxy-D-manno-octulosonyl-lipid IV(A) + CMP (R04658, EC 2.4.99.12). Catalysed by 3-deoxy-D-manno-octulosonic-acid transferase: B601_0658.
8. 3-Deoxy-D-manno-octulosonyl-lipid IV(A) => KDO2-lipid IVA. 3-Deoxy-D-manno-octulosonyl-lipid IV(A) + CMP-3-deoxy-D-manno-octulosonate <=> KDO2-lipid IVA + CMP (R05074, EC 2.4.99.13). Catalysed by 3-deoxy-D-manno-octulosonic-acid transferase: B601_0658.
9. KDO2-lipid IVA => Lauroyl-KDO2-lipid IV(A). Dodecanoyl-[acyl-carrier protein] + KDO2-lipid IVA <=> Lauroyl-KDO2-lipid IV(A) + Acyl-carrier protein (R05146, EC 2.3.1.241). Catalysed by Kdo2-lipid IVA lauroyltransferase/acyltransferase: B601_0719.
10. Lauroyl-KDO2-lipid IV(A) => KDO2-lipid A. Reaction R05075. No gene is listed for this step.

## Further reactions
* D-Arabinose 5-phosphate => 3-Deoxy-D-manno-octulosonate 8-phosphate. 3-Deoxy-D-manno-octulosonate 8-phosphate + Orthophosphate <=> Phosphoenolpyruvate + D-Arabinose 5-phosphate + H2O (R03254, EC 2.5.1.55). Catalysed by 2-dehydro-3-deoxyphosphooctonate aldolase (KDO 8-P synthase): kdsA (B601_0025).
* 3-Deoxy-D-manno-octulosonate => CMP-3-deoxy-D-manno-octulosonate. CTP + 3-Deoxy-D-manno-octulosonate <=> Diphosphate + CMP-3-deoxy-D-manno-octulosonate (R03351, EC 2.7.7.38). Catalysed by 3-deoxy-manno-octulosonate cytidylyltransferase (CMP-KDO synthetase): kdsB (B601_0639).
* Octadecanoyl-[acyl-carrier protein] + H. pylori KDO2-lipid IVA <=> Stearoyl-KDO2-lipid IVA + Acyl-carrier protein (R12193, EC 2.3.1.-). Catalysed by Kdo2-lipid IVA lauroyltransferase/acyltransferase: B601_0719.
* D-Arabinose 5-phosphate <=> D-Ribulose 5-phosphate (R01530, EC 5.3.1.13). Catalysed by arabinose-5-phosphate isomerase: B601_0246.
* 3-Deoxy-D-manno-octulosonyl-lipid IV(A) + CMP-3-deoxy-D-manno-octulosonate <=> Di[3-deoxy-D-manno-octulosonyl]-lipid IV(A) + CMP (R06285, EC 2.4.99.13). Catalysed by 3-deoxy-D-manno-octulosonic-acid transferase: B601_0658.
